One subsystem of Model Exported from COBRA Toolbox (emilpaulitz/PCM), a genome-scale metabolic model of an organism or community that the file does not name: 1506 reactions and 120 genes (part 20 of 44).

reaction | equation | compartment | EC | gene rule | PMID
photosystem II | 2 H2O, water [chloroplast] + 4 H+, proton [chloroplast] + 4 Photon [chloroplast] + 2 Plastoquinone-9 [chloroplast] + 0.00586738 prot_G00210 [chloroplast] + 0.00847227 prot_G00221 [chloroplast] + 0.0043989 prot_G00256 [chloroplast] + 0.00851752 prot_G00338 [chloroplast] + 0.00354605 prot_G00504 [chloroplast] + 0.00411388 prot_G00621 [chloroplast] + 0.00334461 prot_G00713 [chloroplast] + 0.00747528 prot_G01071 [chloroplast] + 0.0106338 prot_G01526 [chloroplast] + 0.0254697 prot_G01602 [chloroplast] + 0.00330264 prot_G01630 [chloroplast] + 0.0170967 prot_G01661 [chloroplast] + 0.0112498 prot_G01666 [chloroplast] + 0.0118793 prot_G01703 [chloroplast] + 0.0033811 prot_G01706 [chloroplast] + 0.00150243 prot_P56781 [chloroplast] + 0.0025454 prot_P56782 [chloroplast] + 0.00239724 prot_P56790 [chloroplast] + 0.00163125 prot_P60129 [chloroplast] + 0.00139477 prot_P61839 [chloroplast] + 0.00161446 prot_P62095 [chloroplast] + 0.00152104 prot_P62100 [chloroplast] + 0.00138054 prot_P62109 [chloroplast] + 0.00172321 prot_P62113 [chloroplast] => O2, oxygen [chloroplast] + 4 H+, proton [thylakoidLumen] + 2 Plastoquinol-9 [chloroplast] | several | 1.10.3.9 | ATIshikawa_CG10140 and ATIshikawa_CG10200 and ATIshikawa_CG10300 and ATIshikawa_CG11170 and ATIshikawa_CG11340 and ATIshikawa_CG11350 and ATIshikawa_1G15610 and ATIshikawa_1G42930 and ATIshikawa_1G60460 and ATIshikawa_1G71010 and ATIshikawa_2G14360 and ATIshikawa_2G29790 and ATIshikawa_3G30240 and ATIshikawa_4G14180 and ATIshikawa_5G64990 and AtCg00070 and AtCg00080 and AtCg00220 and AtCg00300 and AtCg00550 and AtCg00560 and AtCg00570 and AtCg00690 and AtCg00700 | -
photosystem II | 2 H2O, water [chloroplast] + 4 H+, proton [chloroplast] + 4 Photon [chloroplast] + 2 Plastoquinone-9 [chloroplast] + 0.00586738 prot_G00210 [chloroplast] + 0.00847227 prot_G00221 [chloroplast] + 0.0043989 prot_G00256 [chloroplast] + 0.00851752 prot_G00338 [chloroplast] + 0.00354605 prot_G00504 [chloroplast] + 0.00411388 prot_G00621 [chloroplast] + 0.00334461 prot_G00713 [chloroplast] + 0.00747528 prot_G01071 [chloroplast] + 0.0106338 prot_G01526 [chloroplast] + 0.0170967 prot_G01548 [chloroplast] + 0.0118793 prot_G01577 [chloroplast] + 0.0254697 prot_G01602 [chloroplast] + 0.00330264 prot_G01630 [chloroplast] + 0.0112498 prot_G01666 [chloroplast] + 0.0033811 prot_G01706 [chloroplast] + 0.00150243 prot_P56781 [chloroplast] + 0.0025454 prot_P56782 [chloroplast] + 0.00239724 prot_P56790 [chloroplast] + 0.00163125 prot_P60129 [chloroplast] + 0.00139477 prot_P61839 [chloroplast] + 0.00161446 prot_P62095 [chloroplast] + 0.00152104 prot_P62100 [chloroplast] + 0.00138054 prot_P62109 [chloroplast] + 0.00172321 prot_P62113 [chloroplast] => O2, oxygen [chloroplast] + 4 H+, proton [thylakoidLumen] + 2 Plastoquinol-9 [chloroplast] | several | 1.10.3.9 | ATIshikawa_CG10010 and ATIshikawa_CG10200 and ATIshikawa_CG10300 and ATIshikawa_CG11170 and ATIshikawa_CG11350 and ATIshikawa_CG11460 and ATIshikawa_1G15610 and ATIshikawa_1G42930 and ATIshikawa_1G60460 and ATIshikawa_1G71010 and ATIshikawa_2G14360 and ATIshikawa_2G29790 and ATIshikawa_3G30240 and ATIshikawa_4G14180 and ATIshikawa_5G64990 and AtCg00070 and AtCg00080 and AtCg00220 and AtCg00300 and AtCg00550 and AtCg00560 and AtCg00570 and AtCg00690 and AtCg00700 | -
photosystem II | 2 H2O, water [chloroplast] + 4 H+, proton [chloroplast] + 4 Photon [chloroplast] + 2 Plastoquinone-9 [chloroplast] + 0.00586738 prot_G00210 [chloroplast] + 0.00847227 prot_G00221 [chloroplast] + 0.0043989 prot_G00256 [chloroplast] + 0.00851752 prot_G00338 [chloroplast] + 0.00354605 prot_G00504 [chloroplast] + 0.00411388 prot_G00621 [chloroplast] + 0.00334461 prot_G00713 [chloroplast] + 0.00747528 prot_G01071 [chloroplast] + 0.0106338 prot_G01526 [chloroplast] + 0.0033811 prot_G01571 [chloroplast] + 0.0118793 prot_G01577 [chloroplast] + 0.0254697 prot_G01602 [chloroplast] + 0.00330264 prot_G01630 [chloroplast] + 0.0170967 prot_G01661 [chloroplast] + 0.0112498 prot_G01666 [chloroplast] + 0.00150243 prot_P56781 [chloroplast] + 0.0025454 prot_P56782 [chloroplast] + 0.00239724 prot_P56790 [chloroplast] + 0.00163125 prot_P60129 [chloroplast] + 0.00139477 prot_P61839 [chloroplast] + 0.00161446 prot_P62095 [chloroplast] + 0.00152104 prot_P62100 [chloroplast] + 0.00138054 prot_P62109 [chloroplast] + 0.00172321 prot_P62113 [chloroplast] => O2, oxygen [chloroplast] + 4 H+, proton [thylakoidLumen] + 2 Plastoquinol-9 [chloroplast] | several | 1.10.3.9 | ATIshikawa_CG10010 and ATIshikawa_CG10200 and ATIshikawa_CG10300 and ATIshikawa_CG11170 and ATIshikawa_CG11340 and ATIshikawa_CG11470 and ATIshikawa_1G15610 and ATIshikawa_1G42930 and ATIshikawa_1G60460 and ATIshikawa_1G71010 and ATIshikawa_2G14360 and ATIshikawa_2G29790 and ATIshikawa_3G30240 and ATIshikawa_4G14180 and ATIshikawa_5G64990 and AtCg00070 and AtCg00080 and AtCg00220 and AtCg00300 and AtCg00550 and AtCg00560 and AtCg00570 and AtCg00690 and AtCg00700 | -
photosystem II | 2 H2O, water [chloroplast] + 4 H+, proton [chloroplast] + 4 Photon [chloroplast] + 2 Plastoquinone-9 [chloroplast] + 0.00586738 prot_G00210 [chloroplast] + 0.00847227 prot_G00221 [chloroplast] + 0.0043989 prot_G00256 [chloroplast] + 0.00851752 prot_G00338 [chloroplast] + 0.00354605 prot_G00504 [chloroplast] + 0.00411388 prot_G00621 [chloroplast] + 0.00334461 prot_G00713 [chloroplast] + 0.00747528 prot_G01071 [chloroplast] + 0.0106338 prot_G01526 [chloroplast] + 0.0170967 prot_G01548 [chloroplast] + 0.0118793 prot_G01573 [chloroplast] + 0.0109669 prot_G01615 [chloroplast] + 0.0033811 prot_G01624 [chloroplast] + 0.00330264 prot_G01630 [chloroplast] + 0.0112498 prot_G01666 [chloroplast] + 0.00150243 prot_P56781 [chloroplast] + 0.0025454 prot_P56782 [chloroplast] + 0.00239724 prot_P56790 [chloroplast] + 0.00163125 prot_P60129 [chloroplast] + 0.00139477 prot_P61839 [chloroplast] + 0.00161446 prot_P62095 [chloroplast] + 0.00152104 prot_P62100 [chloroplast] + 0.00138054 prot_P62109 [chloroplast] + 0.00172321 prot_P62113 [chloroplast] => O2, oxygen [chloroplast] + 4 H+, proton [thylakoidLumen] + 2 Plastoquinol-9 [chloroplast] | several | 1.10.3.9 | ATIshikawa_CG10200 and ATIshikawa_CG10210 and ATIshikawa_CG10250 and ATIshikawa_CG11170 and ATIshikawa_CG11190 and ATIshikawa_CG11460 and ATIshikawa_1G15610 and ATIshikawa_1G42930 and ATIshikawa_1G60460 and ATIshikawa_1G71010 and ATIshikawa_2G14360 and ATIshikawa_2G29790 and ATIshikawa_3G30240 and ATIshikawa_4G14180 and ATIshikawa_5G64990 and AtCg00070 and AtCg00080 and AtCg00220 and AtCg00300 and AtCg00550 and AtCg00560 and AtCg00570 and AtCg00690 and AtCg00700 | -
photosystem II | 2 H2O, water [chloroplast] + 4 H+, proton [chloroplast] + 4 Photon [chloroplast] + 2 Plastoquinone-9 [chloroplast] + 0.00586738 prot_G00210 [chloroplast] + 0.00847227 prot_G00221 [chloroplast] + 0.0043989 prot_G00256 [chloroplast] + 0.00851752 prot_G00338 [chloroplast] + 0.00354605 prot_G00504 [chloroplast] + 0.00411388 prot_G00621 [chloroplast] + 0.00334461 prot_G00713 [chloroplast] + 0.00747528 prot_G01071 [chloroplast] + 0.0106338 prot_G01526 [chloroplast] + 0.0033811 prot_G01571 [chloroplast] + 0.0118793 prot_G01573 [chloroplast] + 0.0109669 prot_G01615 [chloroplast] + 0.00330264 prot_G01630 [chloroplast] + 0.0112498 prot_G01666 [chloroplast] + 0.0170967 prot_G01700 [chloroplast] + 0.00150243 prot_P56781 [chloroplast] + 0.0025454 prot_P56782 [chloroplast] + 0.00239724 prot_P56790 [chloroplast] + 0.00163125 prot_P60129 [chloroplast] + 0.00139477 prot_P61839 [chloroplast] + 0.00161446 prot_P62095 [chloroplast] + 0.00152104 prot_P62100 [chloroplast] + 0.00138054 prot_P62109 [chloroplast] + 0.00172321 prot_P62113 [chloroplast] => O2, oxygen [chloroplast] + 4 H+, proton [thylakoidLumen] + 2 Plastoquinol-9 [chloroplast] | several | 1.10.3.9 | ATIshikawa_CG10200 and ATIshikawa_CG10210 and ATIshikawa_CG10250 and ATIshikawa_CG11170 and ATIshikawa_CG11180 and ATIshikawa_CG11470 and ATIshikawa_1G15610 and ATIshikawa_1G42930 and ATIshikawa_1G60460 and ATIshikawa_1G71010 and ATIshikawa_2G14360 and ATIshikawa_2G29790 and ATIshikawa_3G30240 and ATIshikawa_4G14180 and ATIshikawa_5G64990 and AtCg00070 and AtCg00080 and AtCg00220 and AtCg00300 and AtCg00550 and AtCg00560 and AtCg00570 and AtCg00690 and AtCg00700 | -
photosystem II | 2 H2O, water [chloroplast] + 4 H+, proton [chloroplast] + 4 Photon [chloroplast] + 2 Plastoquinone-9 [chloroplast] + 0.00586738 prot_G00210 [chloroplast] + 0.00847227 prot_G00221 [chloroplast] + 0.0043989 prot_G00256 [chloroplast] + 0.00851752 prot_G00338 [chloroplast] + 0.00354605 prot_G00504 [chloroplast] + 0.00411388 prot_G00621 [chloroplast] + 0.00334461 prot_G00713 [chloroplast] + 0.00747528 prot_G01071 [chloroplast] + 0.0106338 prot_G01526 [chloroplast] + 0.0033811 prot_G01624 [chloroplast] + 0.00330264 prot_G01630 [chloroplast] + 0.0254391 prot_G01638 [chloroplast] + 0.0170967 prot_G01661 [chloroplast] + 0.0112498 prot_G01666 [chloroplast] + 0.0118793 prot_G01703 [chloroplast] + 0.00150243 prot_P56781 [chloroplast] + 0.0025454 prot_P56782 [chloroplast] + 0.00239724 prot_P56790 [chloroplast] + 0.00163125 prot_P60129 [chloroplast] + 0.00139477 prot_P61839 [chloroplast] + 0.00161446 prot_P62095 [chloroplast] + 0.00152104 prot_P62100 [chloroplast] + 0.00138054 prot_P62109 [chloroplast] + 0.00172321 prot_P62113 [chloroplast] => O2, oxygen [chloroplast] + 4 H+, proton [thylakoidLumen] + 2 Plastoquinol-9 [chloroplast] | several | 1.10.3.9 | ATIshikawa_CG10140 and ATIshikawa_CG10200 and ATIshikawa_CG10440 and ATIshikawa_CG11170 and ATIshikawa_CG11190 and ATIshikawa_CG11340 and ATIshikawa_1G15610 and ATIshikawa_1G42930 and ATIshikawa_1G60460 and ATIshikawa_1G71010 and ATIshikawa_2G14360 and ATIshikawa_2G29790 and ATIshikawa_3G30240 and ATIshikawa_4G14180 and ATIshikawa_5G64990 and AtCg00070 and AtCg00080 and AtCg00220 and AtCg00300 and AtCg00550 and AtCg00560 and AtCg00570 and AtCg00690 and AtCg00700 | -
photosystem II | 2 H2O, water [chloroplast] + 4 H+, proton [chloroplast] + 4 Photon [chloroplast] + 2 Plastoquinone-9 [chloroplast] + 0.00586738 prot_G00210 [chloroplast] + 0.00847227 prot_G00221 [chloroplast] + 0.0043989 prot_G00256 [chloroplast] + 0.00851752 prot_G00338 [chloroplast] + 0.00354605 prot_G00504 [chloroplast] + 0.00411388 prot_G00621 [chloroplast] + 0.00334461 prot_G00713 [chloroplast] + 0.00721216 prot_G01132 [chloroplast] + 0.0106338 prot_G01526 [chloroplast] + 0.0170967 prot_G01548 [chloroplast] + 0.0118793 prot_G01573 [chloroplast] + 0.00330264 prot_G01630 [chloroplast] + 0.0112498 prot_G01666 [chloroplast] + 0.0033811 prot_G01706 [chloroplast] + 0.0254697 prot_G01707 [chloroplast] + 0.00150243 prot_P56781 [chloroplast] + 0.0025454 prot_P56782 [chloroplast] + 0.00239724 prot_P56790 [chloroplast] + 0.00163125 prot_P60129 [chloroplast] + 0.00139477 prot_P61839 [chloroplast] + 0.00161446 prot_P62095 [chloroplast] + 0.00152104 prot_P62100 [chloroplast] + 0.00138054 prot_P62109 [chloroplast] + 0.00172321 prot_P62113 [chloroplast] => O2, oxygen [chloroplast] + 4 H+, proton [thylakoidLumen] + 2 Plastoquinol-9 [chloroplast] | several | 1.10.3.9 | ATIshikawa_CG10200 and ATIshikawa_CG10250 and ATIshikawa_CG10510 and ATIshikawa_CG11170 and ATIshikawa_CG11350 and ATIshikawa_CG11460 and ATIshikawa_1G15610 and ATIshikawa_1G42930 and ATIshikawa_1G60460 and ATIshikawa_1G71010 and ATIshikawa_2G14360 and ATIshikawa_2G29790 and ATIshikawa_3G30240 and ATIshikawa_4G28850 and ATIshikawa_5G64990 and AtCg00070 and AtCg00080 and AtCg00220 and AtCg00300 and AtCg00550 and AtCg00560 and AtCg00570 and AtCg00690 and AtCg00700 | -
photosystem II | 2 H2O, water [chloroplast] + 4 H+, proton [chloroplast] + 4 Photon [chloroplast] + 2 Plastoquinone-9 [chloroplast] + 0.00586738 prot_G00210 [chloroplast] + 0.00847227 prot_G00221 [chloroplast] + 0.0043989 prot_G00256 [chloroplast] + 0.00851752 prot_G00338 [chloroplast] + 0.00354605 prot_G00504 [chloroplast] + 0.00411388 prot_G00621 [chloroplast] + 0.00334461 prot_G00713 [chloroplast] + 0.00747528 prot_G01071 [chloroplast] + 0.0106338 prot_G01526 [chloroplast] + 0.00330264 prot_G01630 [chloroplast] + 0.0254391 prot_G01638 [chloroplast] + 0.0112498 prot_G01666 [chloroplast] + 0.0170967 prot_G01700 [chloroplast] + 0.0118793 prot_G01703 [chloroplast] + 0.0033811 prot_G01706 [chloroplast] + 0.00150243 prot_P56781 [chloroplast] + 0.0025454 prot_P56782 [chloroplast] + 0.00239724 prot_P56790 [chloroplast] + 0.00163125 prot_P60129 [chloroplast] + 0.00139477 prot_P61839 [chloroplast] + 0.00161446 prot_P62095 [chloroplast] + 0.00152104 prot_P62100 [chloroplast] + 0.00138054 prot_P62109 [chloroplast] + 0.00172321 prot_P62113 [chloroplast] => O2, oxygen [chloroplast] + 4 H+, proton [thylakoidLumen] + 2 Plastoquinol-9 [chloroplast] | several | 1.10.3.9 | ATIshikawa_CG10140 and ATIshikawa_CG10200 and ATIshikawa_CG10440 and ATIshikawa_CG11170 and ATIshikawa_CG11180 and ATIshikawa_CG11350 and ATIshikawa_1G15610 and ATIshikawa_1G42930 and ATIshikawa_1G60460 and ATIshikawa_1G71010 and ATIshikawa_2G14360 and ATIshikawa_2G29790 and ATIshikawa_3G30240 and ATIshikawa_4G14180 and ATIshikawa_5G64990 and AtCg00070 and AtCg00080 and AtCg00220 and AtCg00300 and AtCg00550 and AtCg00560 and AtCg00570 and AtCg00690 and AtCg00700 | -
photosystem II | 2 H2O, water [chloroplast] + 4 H+, proton [chloroplast] + 4 Photon [chloroplast] + 2 Plastoquinone-9 [chloroplast] + 0.00586738 prot_G00210 [chloroplast] + 0.00847227 prot_G00221 [chloroplast] + 0.0043989 prot_G00256 [chloroplast] + 0.00851752 prot_G00338 [chloroplast] + 0.00354605 prot_G00504 [chloroplast] + 0.00411388 prot_G00621 [chloroplast] + 0.00334461 prot_G00713 [chloroplast] + 0.00747528 prot_G01071 [chloroplast] + 0.0106338 prot_G01526 [chloroplast] + 0.0170967 prot_G01548 [chloroplast] + 0.0118793 prot_G01577 [chloroplast] + 0.0033811 prot_G01624 [chloroplast] + 0.00330264 prot_G01630 [chloroplast] + 0.0254391 prot_G01638 [chloroplast] + 0.0112498 prot_G01666 [chloroplast] + 0.00150243 prot_P56781 [chloroplast] + 0.0025454 prot_P56782 [chloroplast] + 0.00239724 prot_P56790 [chloroplast] + 0.00163125 prot_P60129 [chloroplast] + 0.00139477 prot_P61839 [chloroplast] + 0.00161446 prot_P62095 [chloroplast] + 0.00152104 prot_P62100 [chloroplast] + 0.00138054 prot_P62109 [chloroplast] + 0.00172321 prot_P62113 [chloroplast] => O2, oxygen [chloroplast] + 4 H+, proton [thylakoidLumen] + 2 Plastoquinol-9 [chloroplast] | several | 1.10.3.9 | ATIshikawa_CG10010 and ATIshikawa_CG10200 and ATIshikawa_CG10440 and ATIshikawa_CG11170 and ATIshikawa_CG11190 and ATIshikawa_CG11460 and ATIshikawa_1G15610 and ATIshikawa_1G42930 and ATIshikawa_1G60460 and ATIshikawa_1G71010 and ATIshikawa_2G14360 and ATIshikawa_2G29790 and ATIshikawa_3G30240 and ATIshikawa_4G14180 and ATIshikawa_5G64990 and AtCg00070 and AtCg00080 and AtCg00220 and AtCg00300 and AtCg00550 and AtCg00560 and AtCg00570 and AtCg00690 and AtCg00700 | -
photosystem II | 2 H2O, water [chloroplast] + 4 H+, proton [chloroplast] + 4 Photon [chloroplast] + 2 Plastoquinone-9 [chloroplast] + 0.00586738 prot_G00210 [chloroplast] + 0.00847227 prot_G00221 [chloroplast] + 0.0043989 prot_G00256 [chloroplast] + 0.00851752 prot_G00338 [chloroplast] + 0.00354605 prot_G00504 [chloroplast] + 0.00411388 prot_G00621 [chloroplast] + 0.00334461 prot_G00713 [chloroplast] + 0.00747528 prot_G01071 [chloroplast] + 0.0106338 prot_G01526 [chloroplast] + 0.0033811 prot_G01571 [chloroplast] + 0.0118793 prot_G01577 [chloroplast] + 0.00330264 prot_G01630 [chloroplast] + 0.0254391 prot_G01638 [chloroplast] + 0.0112498 prot_G01666 [chloroplast] + 0.0170967 prot_G01700 [chloroplast] + 0.00150243 prot_P56781 [chloroplast] + 0.0025454 prot_P56782 [chloroplast] + 0.00239724 prot_P56790 [chloroplast] + 0.00163125 prot_P60129 [chloroplast] + 0.00139477 prot_P61839 [chloroplast] + 0.00161446 prot_P62095 [chloroplast] + 0.00152104 prot_P62100 [chloroplast] + 0.00138054 prot_P62109 [chloroplast] + 0.00172321 prot_P62113 [chloroplast] => O2, oxygen [chloroplast] + 4 H+, proton [thylakoidLumen] + 2 Plastoquinol-9 [chloroplast] | several | 1.10.3.9 | ATIshikawa_CG10010 and ATIshikawa_CG10200 and ATIshikawa_CG10440 and ATIshikawa_CG11170 and ATIshikawa_CG11180 and ATIshikawa_CG11470 and ATIshikawa_1G15610 and ATIshikawa_1G42930 and ATIshikawa_1G60460 and ATIshikawa_1G71010 and ATIshikawa_2G14360 and ATIshikawa_2G29790 and ATIshikawa_3G30240 and ATIshikawa_4G14180 and ATIshikawa_5G64990 and AtCg00070 and AtCg00080 and AtCg00220 and AtCg00300 and AtCg00550 and AtCg00560 and AtCg00570 and AtCg00690 and AtCg00700 | -
photosystem II | 2 H2O, water [chloroplast] + 4 H+, proton [chloroplast] + 4 Photon [chloroplast] + 2 Plastoquinone-9 [chloroplast] + 0.00586738 prot_G00210 [chloroplast] + 0.00847227 prot_G00221 [chloroplast] + 0.0043989 prot_G00256 [chloroplast] + 0.00851752 prot_G00338 [chloroplast] + 0.00354605 prot_G00504 [chloroplast] + 0.00411388 prot_G00621 [chloroplast] + 0.00334461 prot_G00713 [chloroplast] + 0.00747528 prot_G01071 [chloroplast] + 0.0106338 prot_G01526 [chloroplast] + 0.0170967 prot_G01548 [chloroplast] + 0.0254697 prot_G01602 [chloroplast] + 0.0033811 prot_G01624 [chloroplast] + 0.00330264 prot_G01630 [chloroplast] + 0.0112498 prot_G01666 [chloroplast] + 0.0118793 prot_G01703 [chloroplast] + 0.00150243 prot_P56781 [chloroplast] + 0.0025454 prot_P56782 [chloroplast] + 0.00239724 prot_P56790 [chloroplast] + 0.00163125 prot_P60129 [chloroplast] + 0.00139477 prot_P61839 [chloroplast] + 0.00161446 prot_P62095 [chloroplast] + 0.00152104 prot_P62100 [chloroplast] + 0.00138054 prot_P62109 [chloroplast] + 0.00172321 prot_P62113 [chloroplast] => O2, oxygen [chloroplast] + 4 H+, proton [thylakoidLumen] + 2 Plastoquinol-9 [chloroplast] | several | 1.10.3.9 | ATIshikawa_CG10140 and ATIshikawa_CG10200 and ATIshikawa_CG10300 and ATIshikawa_CG11170 and ATIshikawa_CG11190 and ATIshikawa_CG11460 and ATIshikawa_1G15610 and ATIshikawa_1G42930 and ATIshikawa_1G60460 and ATIshikawa_1G71010 and ATIshikawa_2G14360 and ATIshikawa_2G29790 and ATIshikawa_3G30240 and ATIshikawa_4G14180 and ATIshikawa_5G64990 and AtCg00070 and AtCg00080 and AtCg00220 and AtCg00300 and AtCg00550 and AtCg00560 and AtCg00570 and AtCg00690 and AtCg00700 | -
photosystem II | 2 H2O, water [chloroplast] + 4 H+, proton [chloroplast] + 4 Photon [chloroplast] + 2 Plastoquinone-9 [chloroplast] + 0.00586738 prot_G00210 [chloroplast] + 0.00847227 prot_G00221 [chloroplast] + 0.0043989 prot_G00256 [chloroplast] + 0.00851752 prot_G00338 [chloroplast] + 0.00354605 prot_G00504 [chloroplast] + 0.00411388 prot_G00621 [chloroplast] + 0.00334461 prot_G00713 [chloroplast] + 0.00747528 prot_G01071 [chloroplast] + 0.0106338 prot_G01526 [chloroplast] + 0.0033811 prot_G01571 [chloroplast] + 0.0254697 prot_G01602 [chloroplast] + 0.00330264 prot_G01630 [chloroplast] + 0.0112498 prot_G01666 [chloroplast] + 0.0170967 prot_G01700 [chloroplast] + 0.0118793 prot_G01703 [chloroplast] + 0.00150243 prot_P56781 [chloroplast] + 0.0025454 prot_P56782 [chloroplast] + 0.00239724 prot_P56790 [chloroplast] + 0.00163125 prot_P60129 [chloroplast] + 0.00139477 prot_P61839 [chloroplast] + 0.00161446 prot_P62095 [chloroplast] + 0.00152104 prot_P62100 [chloroplast] + 0.00138054 prot_P62109 [chloroplast] + 0.00172321 prot_P62113 [chloroplast] => O2, oxygen [chloroplast] + 4 H+, proton [thylakoidLumen] + 2 Plastoquinol-9 [chloroplast] | several | 1.10.3.9 | ATIshikawa_CG10140 and ATIshikawa_CG10200 and ATIshikawa_CG10300 and ATIshikawa_CG11170 and ATIshikawa_CG11180 and ATIshikawa_CG11470 and ATIshikawa_1G15610 and ATIshikawa_1G42930 and ATIshikawa_1G60460 and ATIshikawa_1G71010 and ATIshikawa_2G14360 and ATIshikawa_2G29790 and ATIshikawa_3G30240 and ATIshikawa_4G14180 and ATIshikawa_5G64990 and AtCg00070 and AtCg00080 and AtCg00220 and AtCg00300 and AtCg00550 and AtCg00560 and AtCg00570 and AtCg00690 and AtCg00700 | -
photosystem II | 2 H2O, water [chloroplast] + 4 H+, proton [chloroplast] + 4 Photon [chloroplast] + 2 Plastoquinone-9 [chloroplast] + 0.00586738 prot_G00210 [chloroplast] + 0.00847227 prot_G00221 [chloroplast] + 0.0043989 prot_G00256 [chloroplast] + 0.00851752 prot_G00338 [chloroplast] + 0.00354605 prot_G00504 [chloroplast] + 0.00411388 prot_G00621 [chloroplast] + 0.00334461 prot_G00713 [chloroplast] + 0.00747528 prot_G01071 [chloroplast] + 0.0106338 prot_G01526 [chloroplast] + 0.0118793 prot_G01573 [chloroplast] + 0.0254697 prot_G01602 [chloroplast] + 0.0033811 prot_G01624 [chloroplast] + 0.00330264 prot_G01630 [chloroplast] + 0.0170967 prot_G01661 [chloroplast] + 0.0112498 prot_G01666 [chloroplast] + 0.00150243 prot_P56781 [chloroplast] + 0.0025454 prot_P56782 [chloroplast] + 0.00239724 prot_P56790 [chloroplast] + 0.00163125 prot_P60129 [chloroplast] + 0.00139477 prot_P61839 [chloroplast] + 0.00161446 prot_P62095 [chloroplast] + 0.00152104 prot_P62100 [chloroplast] + 0.00138054 prot_P62109 [chloroplast] + 0.00172321 prot_P62113 [chloroplast] => O2, oxygen [chloroplast] + 4 H+, proton [thylakoidLumen] + 2 Plastoquinol-9 [chloroplast] | several | 1.10.3.9 | ATIshikawa_CG10200 and ATIshikawa_CG10250 and ATIshikawa_CG10300 and ATIshikawa_CG11170 and ATIshikawa_CG11190 and ATIshikawa_CG11340 and ATIshikawa_1G15610 and ATIshikawa_1G42930 and ATIshikawa_1G60460 and ATIshikawa_1G71010 and ATIshikawa_2G14360 and ATIshikawa_2G29790 and ATIshikawa_3G30240 and ATIshikawa_4G14180 and ATIshikawa_5G64990 and AtCg00070 and AtCg00080 and AtCg00220 and AtCg00300 and AtCg00550 and AtCg00560 and AtCg00570 and AtCg00690 and AtCg00700 | -
photosystem II | 2 H2O, water [chloroplast] + 4 H+, proton [chloroplast] + 4 Photon [chloroplast] + 2 Plastoquinone-9 [chloroplast] + 0.00586738 prot_G00210 [chloroplast] + 0.00847227 prot_G00221 [chloroplast] + 0.0043989 prot_G00256 [chloroplast] + 0.00851752 prot_G00338 [chloroplast] + 0.00354605 prot_G00504 [chloroplast] + 0.00411388 prot_G00621 [chloroplast] + 0.00334461 prot_G00713 [chloroplast] + 0.00747528 prot_G01071 [chloroplast] + 0.0106338 prot_G01526 [chloroplast] + 0.0118793 prot_G01573 [chloroplast] + 0.0254697 prot_G01602 [chloroplast] + 0.00330264 prot_G01630 [chloroplast] + 0.0112498 prot_G01666 [chloroplast] + 0.0170967 prot_G01700 [chloroplast] + 0.0033811 prot_G01706 [chloroplast] + 0.00150243 prot_P56781 [chloroplast] + 0.0025454 prot_P56782 [chloroplast] + 0.00239724 prot_P56790 [chloroplast] + 0.00163125 prot_P60129 [chloroplast] + 0.00139477 prot_P61839 [chloroplast] + 0.00161446 prot_P62095 [chloroplast] + 0.00152104 prot_P62100 [chloroplast] + 0.00138054 prot_P62109 [chloroplast] + 0.00172321 prot_P62113 [chloroplast] => O2, oxygen [chloroplast] + 4 H+, proton [thylakoidLumen] + 2 Plastoquinol-9 [chloroplast] | several | 1.10.3.9 | ATIshikawa_CG10200 and ATIshikawa_CG10250 and ATIshikawa_CG10300 and ATIshikawa_CG11170 and ATIshikawa_CG11180 and ATIshikawa_CG11350 and ATIshikawa_1G15610 and ATIshikawa_1G42930 and ATIshikawa_1G60460 and ATIshikawa_1G71010 and ATIshikawa_2G14360 and ATIshikawa_2G29790 and ATIshikawa_3G30240 and ATIshikawa_4G14180 and ATIshikawa_5G64990 and AtCg00070 and AtCg00080 and AtCg00220 and AtCg00300 and AtCg00550 and AtCg00560 and AtCg00570 and AtCg00690 and AtCg00700 | -
photosystem II | 2 H2O, water [chloroplast] + 4 H+, proton [chloroplast] + 4 Photon [chloroplast] + 2 Plastoquinone-9 [chloroplast] + 0.00586738 prot_G00210 [chloroplast] + 0.00847227 prot_G00221 [chloroplast] + 0.0043989 prot_G00256 [chloroplast] + 0.00851752 prot_G00338 [chloroplast] + 0.00354605 prot_G00504 [chloroplast] + 0.00411388 prot_G00621 [chloroplast] + 0.00334461 prot_G00713 [chloroplast] + 0.00747528 prot_G01071 [chloroplast] + 0.0106338 prot_G01526 [chloroplast] + 0.0118793 prot_G01573 [chloroplast] + 0.0033811 prot_G01624 [chloroplast] + 0.00330264 prot_G01630 [chloroplast] + 0.0254391 prot_G01638 [chloroplast] + 0.0112498 prot_G01666 [chloroplast] + 0.0170967 prot_G01700 [chloroplast] + 0.00150243 prot_P56781 [chloroplast] + 0.0025454 prot_P56782 [chloroplast] + 0.00239724 prot_P56790 [chloroplast] + 0.00163125 prot_P60129 [chloroplast] + 0.00139477 prot_P61839 [chloroplast] + 0.00161446 prot_P62095 [chloroplast] + 0.00152104 prot_P62100 [chloroplast] + 0.00138054 prot_P62109 [chloroplast] + 0.00172321 prot_P62113 [chloroplast] => O2, oxygen [chloroplast] + 4 H+, proton [thylakoidLumen] + 2 Plastoquinol-9 [chloroplast] | several | 1.10.3.9 | ATIshikawa_CG10200 and ATIshikawa_CG10250 and ATIshikawa_CG10440 and ATIshikawa_CG11170 and ATIshikawa_CG11180 and ATIshikawa_CG11190 and ATIshikawa_1G15610 and ATIshikawa_1G42930 and ATIshikawa_1G60460 and ATIshikawa_1G71010 and ATIshikawa_2G14360 and ATIshikawa_2G29790 and ATIshikawa_3G30240 and ATIshikawa_4G14180 and ATIshikawa_5G64990 and AtCg00070 and AtCg00080 and AtCg00220 and AtCg00300 and AtCg00550 and AtCg00560 and AtCg00570 and AtCg00690 and AtCg00700 | -
photosystem II | 2 H2O, water [chloroplast] + 4 H+, proton [chloroplast] + 4 Photon [chloroplast] + 2 Plastoquinone-9 [chloroplast] + 0.00586738 prot_G00210 [chloroplast] + 0.00847227 prot_G00221 [chloroplast] + 0.0043989 prot_G00256 [chloroplast] + 0.00851752 prot_G00338 [chloroplast] + 0.00354605 prot_G00504 [chloroplast] + 0.00411388 prot_G00621 [chloroplast] + 0.00334461 prot_G00713 [chloroplast] + 0.00747528 prot_G01071 [chloroplast] + 0.0106338 prot_G01526 [chloroplast] + 0.0118793 prot_G01577 [chloroplast] + 0.0033811 prot_G01624 [chloroplast] + 0.00330264 prot_G01630 [chloroplast] + 0.0170967 prot_G01661 [chloroplast] + 0.0112498 prot_G01666 [chloroplast] + 0.0254697 prot_G01707 [chloroplast] + 0.00150243 prot_P56781 [chloroplast] + 0.0025454 prot_P56782 [chloroplast] + 0.00239724 prot_P56790 [chloroplast] + 0.00163125 prot_P60129 [chloroplast] + 0.00139477 prot_P61839 [chloroplast] + 0.00161446 prot_P62095 [chloroplast] + 0.00152104 prot_P62100 [chloroplast] + 0.00138054 prot_P62109 [chloroplast] + 0.00172321 prot_P62113 [chloroplast] => O2, oxygen [chloroplast] + 4 H+, proton [thylakoidLumen] + 2 Plastoquinol-9 [chloroplast] | several | 1.10.3.9 | ATIshikawa_CG10010 and ATIshikawa_CG10200 and ATIshikawa_CG10510 and ATIshikawa_CG11170 and ATIshikawa_CG11190 and ATIshikawa_CG11340 and ATIshikawa_1G15610 and ATIshikawa_1G42930 and ATIshikawa_1G60460 and ATIshikawa_1G71010 and ATIshikawa_2G14360 and ATIshikawa_2G29790 and ATIshikawa_3G30240 and ATIshikawa_4G14180 and ATIshikawa_5G64990 and AtCg00070 and AtCg00080 and AtCg00220 and AtCg00300 and AtCg00550 and AtCg00560 and AtCg00570 and AtCg00690 and AtCg00700 | -
photosystem II | 2 H2O, water [chloroplast] + 4 H+, proton [chloroplast] + 4 Photon [chloroplast] + 2 Plastoquinone-9 [chloroplast] + 0.00586738 prot_G00210 [chloroplast] + 0.00847227 prot_G00221 [chloroplast] + 0.0043989 prot_G00256 [chloroplast] + 0.00851752 prot_G00338 [chloroplast] + 0.00354605 prot_G00504 [chloroplast] + 0.00411388 prot_G00621 [chloroplast] + 0.00334461 prot_G00713 [chloroplast] + 0.00747528 prot_G01071 [chloroplast] + 0.0106338 prot_G01526 [chloroplast] + 0.0118793 prot_G01577 [chloroplast] + 0.00330264 prot_G01630 [chloroplast] + 0.0112498 prot_G01666 [chloroplast] + 0.0170967 prot_G01700 [chloroplast] + 0.0033811 prot_G01706 [chloroplast] + 0.0254697 prot_G01707 [chloroplast] + 0.00150243 prot_P56781 [chloroplast] + 0.0025454 prot_P56782 [chloroplast] + 0.00239724 prot_P56790 [chloroplast] + 0.00163125 prot_P60129 [chloroplast] + 0.00139477 prot_P61839 [chloroplast] + 0.00161446 prot_P62095 [chloroplast] + 0.00152104 prot_P62100 [chloroplast] + 0.00138054 prot_P62109 [chloroplast] + 0.00172321 prot_P62113 [chloroplast] => O2, oxygen [chloroplast] + 4 H+, proton [thylakoidLumen] + 2 Plastoquinol-9 [chloroplast] | several | 1.10.3.9 | ATIshikawa_CG10010 and ATIshikawa_CG10200 and ATIshikawa_CG10510 and ATIshikawa_CG11170 and ATIshikawa_CG11180 and ATIshikawa_CG11350 and ATIshikawa_1G15610 and ATIshikawa_1G42930 and ATIshikawa_1G60460 and ATIshikawa_1G71010 and ATIshikawa_2G14360 and ATIshikawa_2G29790 and ATIshikawa_3G30240 and ATIshikawa_4G14180 and ATIshikawa_5G64990 and AtCg00070 and AtCg00080 and AtCg00220 and AtCg00300 and AtCg00550 and AtCg00560 and AtCg00570 and AtCg00690 and AtCg00700 | -
photosystem II | 2 H2O, water [chloroplast] + 4 H+, proton [chloroplast] + 4 Photon [chloroplast] + 2 Plastoquinone-9 [chloroplast] + 0.00586738 prot_G00210 [chloroplast] + 0.00847227 prot_G00221 [chloroplast] + 0.0043989 prot_G00256 [chloroplast] + 0.00851752 prot_G00338 [chloroplast] + 0.00354605 prot_G00504 [chloroplast] + 0.00411388 prot_G00621 [chloroplast] + 0.00334461 prot_G00713 [chloroplast] + 0.00721216 prot_G01132 [chloroplast] + 0.0106338 prot_G01526 [chloroplast] + 0.0033811 prot_G01571 [chloroplast] + 0.0118793 prot_G01573 [chloroplast] + 0.00330264 prot_G01630 [chloroplast] + 0.0170967 prot_G01661 [chloroplast] + 0.0112498 prot_G01666 [chloroplast] + 0.0254697 prot_G01707 [chloroplast] + 0.00150243 prot_P56781 [chloroplast] + 0.0025454 prot_P56782 [chloroplast] + 0.00239724 prot_P56790 [chloroplast] + 0.00163125 prot_P60129 [chloroplast] + 0.00139477 prot_P61839 [chloroplast] + 0.00161446 prot_P62095 [chloroplast] + 0.00152104 prot_P62100 [chloroplast] + 0.00138054 prot_P62109 [chloroplast] + 0.00172321 prot_P62113 [chloroplast] => O2, oxygen [chloroplast] + 4 H+, proton [thylakoidLumen] + 2 Plastoquinol-9 [chloroplast] | several | 1.10.3.9 | ATIshikawa_CG10200 and ATIshikawa_CG10250 and ATIshikawa_CG10510 and ATIshikawa_CG11170 and ATIshikawa_CG11340 and ATIshikawa_CG11470 and ATIshikawa_1G15610 and ATIshikawa_1G42930 and ATIshikawa_1G60460 and ATIshikawa_1G71010 and ATIshikawa_2G14360 and ATIshikawa_2G29790 and ATIshikawa_3G30240 and ATIshikawa_4G28850 and ATIshikawa_5G64990 and AtCg00070 and AtCg00080 and AtCg00220 and AtCg00300 and AtCg00550 and AtCg00560 and AtCg00570 and AtCg00690 and AtCg00700 | -
photosystem II | 2 H2O, water [chloroplast] + 4 H+, proton [chloroplast] + 4 Photon [chloroplast] + 2 Plastoquinone-9 [chloroplast] + 0.00586738 prot_G00210 [chloroplast] + 0.00847227 prot_G00221 [chloroplast] + 0.0043989 prot_G00256 [chloroplast] + 0.00851752 prot_G00338 [chloroplast] + 0.00354605 prot_G00504 [chloroplast] + 0.00411388 prot_G00621 [chloroplast] + 0.00334461 prot_G00713 [chloroplast] + 0.00747528 prot_G01071 [chloroplast] + 0.0106338 prot_G01526 [chloroplast] + 0.0109669 prot_G01615 [chloroplast] + 0.00330264 prot_G01630 [chloroplast] + 0.0170967 prot_G01661 [chloroplast] + 0.0112498 prot_G01666 [chloroplast] + 0.0118793 prot_G01703 [chloroplast] + 0.0033811 prot_G01706 [chloroplast] + 0.00150243 prot_P56781 [chloroplast] + 0.0025454 prot_P56782 [chloroplast] + 0.00239724 prot_P56790 [chloroplast] + 0.00163125 prot_P60129 [chloroplast] + 0.00139477 prot_P61839 [chloroplast] + 0.00161446 prot_P62095 [chloroplast] + 0.00152104 prot_P62100 [chloroplast] + 0.00138054 prot_P62109 [chloroplast] + 0.00172321 prot_P62113 [chloroplast] => O2, oxygen [chloroplast] + 4 H+, proton [thylakoidLumen] + 2 Plastoquinol-9 [chloroplast] | several | 1.10.3.9 | ATIshikawa_CG10140 and ATIshikawa_CG10200 and ATIshikawa_CG10210 and ATIshikawa_CG11170 and ATIshikawa_CG11340 and ATIshikawa_CG11350 and ATIshikawa_1G15610 and ATIshikawa_1G42930 and ATIshikawa_1G60460 and ATIshikawa_1G71010 and ATIshikawa_2G14360 and ATIshikawa_2G29790 and ATIshikawa_3G30240 and ATIshikawa_4G14180 and ATIshikawa_5G64990 and AtCg00070 and AtCg00080 and AtCg00220 and AtCg00300 and AtCg00550 and AtCg00560 and AtCg00570 and AtCg00690 and AtCg00700 | -
photosystem II | 2 H2O, water [chloroplast] + 4 H+, proton [chloroplast] + 4 Photon [chloroplast] + 2 Plastoquinone-9 [chloroplast] + 0.00586738 prot_G00210 [chloroplast] + 0.00847227 prot_G00221 [chloroplast] + 0.0043989 prot_G00256 [chloroplast] + 0.00851752 prot_G00338 [chloroplast] + 0.00354605 prot_G00504 [chloroplast] + 0.00411388 prot_G00621 [chloroplast] + 0.00334461 prot_G00713 [chloroplast] + 0.00747528 prot_G01071 [chloroplast] + 0.0106338 prot_G01526 [chloroplast] + 0.0170967 prot_G01548 [chloroplast] + 0.0118793 prot_G01577 [chloroplast] + 0.0109669 prot_G01615 [chloroplast] + 0.00330264 prot_G01630 [chloroplast] + 0.0112498 prot_G01666 [chloroplast] + 0.0033811 prot_G01706 [chloroplast] + 0.00150243 prot_P56781 [chloroplast] + 0.0025454 prot_P56782 [chloroplast] + 0.00239724 prot_P56790 [chloroplast] + 0.00163125 prot_P60129 [chloroplast] + 0.00139477 prot_P61839 [chloroplast] + 0.00161446 prot_P62095 [chloroplast] + 0.00152104 prot_P62100 [chloroplast] + 0.00138054 prot_P62109 [chloroplast] + 0.00172321 prot_P62113 [chloroplast] => O2, oxygen [chloroplast] + 4 H+, proton [thylakoidLumen] + 2 Plastoquinol-9 [chloroplast] | several | 1.10.3.9 | ATIshikawa_CG10010 and ATIshikawa_CG10200 and ATIshikawa_CG10210 and ATIshikawa_CG11170 and ATIshikawa_CG11350 and ATIshikawa_CG11460 and ATIshikawa_1G15610 and ATIshikawa_1G42930 and ATIshikawa_1G60460 and ATIshikawa_1G71010 and ATIshikawa_2G14360 and ATIshikawa_2G29790 and ATIshikawa_3G30240 and ATIshikawa_4G14180 and ATIshikawa_5G64990 and AtCg00070 and AtCg00080 and AtCg00220 and AtCg00300 and AtCg00550 and AtCg00560 and AtCg00570 and AtCg00690 and AtCg00700 | -
photosystem II | 2 H2O, water [chloroplast] + 4 H+, proton [chloroplast] + 4 Photon [chloroplast] + 2 Plastoquinone-9 [chloroplast] + 0.00586738 prot_G00210 [chloroplast] + 0.00847227 prot_G00221 [chloroplast] + 0.0043989 prot_G00256 [chloroplast] + 0.00851752 prot_G00338 [chloroplast] + 0.00354605 prot_G00504 [chloroplast] + 0.00411388 prot_G00621 [chloroplast] + 0.00334461 prot_G00713 [chloroplast] + 0.00747528 prot_G01071 [chloroplast] + 0.0106338 prot_G01526 [chloroplast] + 0.0033811 prot_G01571 [chloroplast] + 0.0118793 prot_G01577 [chloroplast] + 0.0109669 prot_G01615 [chloroplast] + 0.00330264 prot_G01630 [chloroplast] + 0.0170967 prot_G01661 [chloroplast] + 0.0112498 prot_G01666 [chloroplast] + 0.00150243 prot_P56781 [chloroplast] + 0.0025454 prot_P56782 [chloroplast] + 0.00239724 prot_P56790 [chloroplast] + 0.00163125 prot_P60129 [chloroplast] + 0.00139477 prot_P61839 [chloroplast] + 0.00161446 prot_P62095 [chloroplast] + 0.00152104 prot_P62100 [chloroplast] + 0.00138054 prot_P62109 [chloroplast] + 0.00172321 prot_P62113 [chloroplast] => O2, oxygen [chloroplast] + 4 H+, proton [thylakoidLumen] + 2 Plastoquinol-9 [chloroplast] | several | 1.10.3.9 | ATIshikawa_CG10010 and ATIshikawa_CG10200 and ATIshikawa_CG10210 and ATIshikawa_CG11170 and ATIshikawa_CG11340 and ATIshikawa_CG11470 and ATIshikawa_1G15610 and ATIshikawa_1G42930 and ATIshikawa_1G60460 and ATIshikawa_1G71010 and ATIshikawa_2G14360 and ATIshikawa_2G29790 and ATIshikawa_3G30240 and ATIshikawa_4G14180 and ATIshikawa_5G64990 and AtCg00070 and AtCg00080 and AtCg00220 and AtCg00300 and AtCg00550 and AtCg00560 and AtCg00570 and AtCg00690 and AtCg00700 | -
photosystem II | 2 H2O, water [chloroplast] + 4 H+, proton [chloroplast] + 4 Photon [chloroplast] + 2 Plastoquinone-9 [chloroplast] + 0.00586738 prot_G00210 [chloroplast] + 0.00847227 prot_G00221 [chloroplast] + 0.0043989 prot_G00256 [chloroplast] + 0.00851752 prot_G00338 [chloroplast] + 0.00354605 prot_G00504 [chloroplast] + 0.00411388 prot_G00621 [chloroplast] + 0.00334461 prot_G00713 [chloroplast] + 0.00747528 prot_G01071 [chloroplast] + 0.0106338 prot_G01526 [chloroplast] + 0.0033811 prot_G01624 [chloroplast] + 0.00330264 prot_G01630 [chloroplast] + 0.0112498 prot_G01666 [chloroplast] + 0.0170967 prot_G01700 [chloroplast] + 0.0118793 prot_G01703 [chloroplast] + 0.0254697 prot_G01707 [chloroplast] + 0.00150243 prot_P56781 [chloroplast] + 0.0025454 prot_P56782 [chloroplast] + 0.00239724 prot_P56790 [chloroplast] + 0.00163125 prot_P60129 [chloroplast] + 0.00139477 prot_P61839 [chloroplast] + 0.00161446 prot_P62095 [chloroplast] + 0.00152104 prot_P62100 [chloroplast] + 0.00138054 prot_P62109 [chloroplast] + 0.00172321 prot_P62113 [chloroplast] => O2, oxygen [chloroplast] + 4 H+, proton [thylakoidLumen] + 2 Plastoquinol-9 [chloroplast] | several | 1.10.3.9 | ATIshikawa_CG10140 and ATIshikawa_CG10200 and ATIshikawa_CG10510 and ATIshikawa_CG11170 and ATIshikawa_CG11180 and ATIshikawa_CG11190 and ATIshikawa_1G15610 and ATIshikawa_1G42930 and ATIshikawa_1G60460 and ATIshikawa_1G71010 and ATIshikawa_2G14360 and ATIshikawa_2G29790 and ATIshikawa_3G30240 and ATIshikawa_4G14180 and ATIshikawa_5G64990 and AtCg00070 and AtCg00080 and AtCg00220 and AtCg00300 and AtCg00550 and AtCg00560 and AtCg00570 and AtCg00690 and AtCg00700 | -
photosystem II | 2 H2O, water [chloroplast] + 4 H+, proton [chloroplast] + 4 Photon [chloroplast] + 2 Plastoquinone-9 [chloroplast] + 0.00586738 prot_G00210 [chloroplast] + 0.00847227 prot_G00221 [chloroplast] + 0.0043989 prot_G00256 [chloroplast] + 0.00851752 prot_G00338 [chloroplast] + 0.00354605 prot_G00504 [chloroplast] + 0.00411388 prot_G00621 [chloroplast] + 0.00334461 prot_G00713 [chloroplast] + 0.00747528 prot_G01071 [chloroplast] + 0.0106338 prot_G01526 [chloroplast] + 0.0118793 prot_G01577 [chloroplast] + 0.0033811 prot_G01624 [chloroplast] + 0.00330264 prot_G01630 [chloroplast] + 0.0254697 prot_G01643 [chloroplast] + 0.0112498 prot_G01666 [chloroplast] + 0.0170967 prot_G01700 [chloroplast] + 0.00150243 prot_P56781 [chloroplast] + 0.0025454 prot_P56782 [chloroplast] + 0.00239724 prot_P56790 [chloroplast] + 0.00163125 prot_P60129 [chloroplast] + 0.00139477 prot_P61839 [chloroplast] + 0.00161446 prot_P62095 [chloroplast] + 0.00152104 prot_P62100 [chloroplast] + 0.00138054 prot_P62109 [chloroplast] + 0.00172321 prot_P62113 [chloroplast] => O2, oxygen [chloroplast] + 4 H+, proton [thylakoidLumen] + 2 Plastoquinol-9 [chloroplast] | several | 1.10.3.9 | ATIshikawa_CG10010 and ATIshikawa_CG10200 and ATIshikawa_CG10640 and ATIshikawa_CG11170 and ATIshikawa_CG11180 and ATIshikawa_CG11190 and ATIshikawa_1G15610 and ATIshikawa_1G42930 and ATIshikawa_1G60460 and ATIshikawa_1G71010 and ATIshikawa_2G14360 and ATIshikawa_2G29790 and ATIshikawa_3G30240 and ATIshikawa_4G14180 and ATIshikawa_5G64990 and AtCg00070 and AtCg00080 and AtCg00220 and AtCg00300 and AtCg00550 and AtCg00560 and AtCg00570 and AtCg00690 and AtCg00700 | -

Subsystem: Lightreactions